S-adenosyl-L-methionine salvage I in an organism or community that the file does not name
Subsystem of BV (cumbof/muODE), a genome-scale metabolic model of an organism or community that the file does not name. It holds 6 reactions and 3 genes.

1. S-(5-deoxy-D-ribos-5-yl)-L-homocysteine homocysteine-lyase, EC 4.4.1.21
   H2O + S-Ribosylhomocysteine <=> Homocysteine + D-Ribose  (cytosol)
   Genes: CP000139_1_905

2. 5-Methyltetrahydropteroyltri-L-glutamate:L-homocysteine S-methyltransferase, EC 2.1.1.14
   Homocysteine + 5-Methyltetrahydropteroyltri-L-glutamate => L-Methionine + Tetrahydropteroyltri-L-glutamate  (cytosol)

3. ATP:L-methionine S-adenosyltransferase, EC 2.5.1.6
   H2O + ATP + L-Methionine => H+ + Phosphate + PPi + S-Adenosyl-L-methionine  (cytosol)
   Genes: CP000139_1_1205

4. 5-methyltetrahydropteroyltri-L-glutamate:L-selenohomocysteine Se-methyltransferase, EC 2.1.1.13
   5-Methyltetrahydropteroyltri-L-glutamate + Selenohomocysteine <=> Tetrahydropteroyltri-L-glutamate + Selenomethionine  (cytosol)
   Genes: CP000139_1_2554

5. ATP:L-selenomethione S-adenosyltransferase, EC 2.5.1.6
   H2O + ATP + Selenomethionine => H+ + Phosphate + PPi + Se-Adenosylselenomethionine  (cytosol)
   Genes: CP000139_1_1205

6. S-ribosylhomocysteine lyase, EC 4.4.1.21
   S-Ribosylhomocysteine <=> Homocysteine + 4-5-dihydroxy-2-3-pentanedione  (cytosol)
   Genes: CP000139_1_905